SRR9220547.asm1 (Gibbons-Lab/2021_microbiome_course_data): Carbohydrate Metabolism
Organism: an organism or community that the file does not name
13 reactions and 14 genes.
The model file names no subsystems; reactions are grouped by the subsystem or pathway that their identifiers have in BiGG, VMH, KEGG or MetaCyc, so a group may be only a fragment of its pathway.

- H2O + Lactose-6-phosphate ⇌ D-Galactose 6-phosphate + Beta-D-Glucose in the cytosol. 6-phospho-beta-galactosidase, encoded by k141_1438_15.
- ATP + Beta-D-Glucose → ADP + Beta D glucose 6 phosphate + H+ in the cytosol. ATP D-glucose 6-phosphotransferase, encoded by k141_653_2.
- D-Glucose ⇌ Beta-D-Glucose in the cytosol. Alpha-D-Glucose 1-epimerase, encoded by k141_483_54.
- Arbutin 6-phosphate + H2O → Beta D glucose 6 phosphate + Hydroquinone in the cytosol. Arbutin 6-phosphate glucohydrolase, encoded by k141_1438_33.
- (S)-2-Acetolactate + H+ → R Acetoin + CO2 in the cytosol. Acetolactate decarboxylase (EC 4.1.1.5), encoded by k141_1324_45.
- N-Acetyl-D-mannosamine + ATP → N-Acetyl-D-mannosamine 6-phosphate + ADP + H+ in the cytosol. N-acetyl-D-mannosamine kinase, encoded by k141_1428_32.
- ATP + D-Gluconate → 6-Phospho-D-gluconate + ADP + H+ in the cytosol. Gluconokinase, encoded by k141_1426_30.
- ATP + D-Glucose → ADP + D-Glucose 6-phosphate + H+ in the cytosol. Hexokinase (D-glucose:ATP), encoded by k141_653_2.
- ATP + D-Fructose → ADP + D-Fructose 6-phosphate + H+ in the cytosol. Hexokinase (D-fructose:ATP), encoded by k141_825_1.
- ATP + Deamino-NAD+ + Ammonium → AMP + NAD+ + Diphosphate + H+ in the cytosol. NAD synthase (nh3), encoded by k141_91_10.
- 2-Phosphoglycolate + H2O → Glycolate + Phosphate in the cytosol. Phosphoglycolate phosphatase, encoded by k141_1235_8 or k141_751_27.
- ATP + D-Ribose → ADP + Alpha-D-Ribose 5-phosphate + H+ in the cytosol. Ribokinase reversible, encoded by k141_1321_32.
- ATP + D-Tagatose 6-phosphate → ADP + D-Tagatose 1,6-biphosphate + H+ in the cytosol. Tagatose-6-phosphate kinase, encoded by k141_455_4 and k141_455_5.

Genes: k141_1438_15, k141_1438_33, k141_1324_45, k141_1428_32, k141_653_2, k141_483_54, k141_1426_30, k141_825_1, k141_91_10, k141_1235_8, k141_751_27, k141_1321_32, k141_455_4, k141_455_5